Pathway: Streptomycin biosynthesis - Salmonella enterica subsp. enterica serovar Paratyphi A AKU12601
KEGG pathway sek00521
Organism: Salmonella enterica subsp. enterica serovar Paratyphi A AKU12601 (Prokaryotes > Bacteria > Enterobacteria > Salmonella)
Genes are placed on KEGG's reference pathway by orthology. The organism may not use every step.
Class: Metabolism > Biosynthesis of other secondary metabolites

Streptomycin is an aminocyclitol-aminoglycoside antibiotic produced by Streptomyces griseus. Streptomycin consists of aminocyclitol (streptidine), 6-deoxyhexose (streptose), and N-methyl-L-glucosamine moieties, which are formed by independent biosynthetic pathways. All of the moieties are derived from D-glucose. The streptidine moiety is synthesized via myo-inositol, which is then oxidized at C-1 and transaminated to give scyllo-inosamine. After phosphorylation, the compound is transamidinated by arginine. The same procedure is repeated at the C-3 position. The streptose moiety is made from D-glucose via a dTDP-glucose pathway. The exact biosynthetic route for the N-methyl-L-glucosamine moiety is unknown, though the biosynthetic gene cluster have been proposed.

## dTDP-L-Rha biosynthesis, Glc-1P => dTDP-L-Rha (module M00793, complete in this genome)
1. D-Glucose 1-phosphate => dTDP-glucose. dTTP + D-Glucose 1-phosphate <=> Diphosphate + dTDP-glucose (R02328, EC 2.7.7.24). Catalysed by glucose-1-phosphate thymidylyltransferase: SSPA0725, SSPA3507.
2. dTDP-glucose => dTDP-4-oxo-6-deoxy-D-glucose. dTDP-glucose <=> dTDP-4-oxo-6-deoxy-D-glucose + H2O (R06513, EC 4.2.1.46). Catalysed by dTDP-glucose 4,6-dehydratase: SSPA0723, SSPA3506.
3. dTDP-4-oxo-6-deoxy-D-glucose <=> dTDP-4-dehydro-beta-L-rhamnose (R06514, EC 5.1.3.13). Catalysed by dTDP-4-dehydrorhamnose 3,5-epimerase: SSPA0726.
4. dTDP-4-dehydro-beta-L-rhamnose => dTDP-L-rhamnose. dTDP-L-rhamnose + NADP+ <=> dTDP-4-dehydro-beta-L-rhamnose + NADPH + H+ (R02777, EC 1.1.1.133). Catalysed by dTDP-4-dehydrorhamnose reductase: SSPA0724.

## Further reactions
  D-Glucose 1-phosphate <=> D-Glucose 6-phosphate (R08639, EC 5.4.2.2). Catalysed by phosphoglucomutase: SSPA1904.
  1D-myo-Inositol 3-phosphate => myo-Inositol. 1D-myo-Inositol 3-phosphate + H2O <=> myo-Inositol + Orthophosphate (R01187, EC 3.1.3.25). Catalysed by myo-inositol-1(or 4)-monophosphatase: SSPA0302.
  D-Glucose => D-Glucose 6-phosphate. ATP + D-Glucose <=> ADP + D-Glucose 6-phosphate (R00299, EC 2.7.1.2). Catalysed by glucokinase: SSPA0424.

## Compounds on the reference map, across all species
D-Glucose; D-Glucose 6-phosphate; D-Glucose 1-phosphate; myo-Inositol; Streptomycin; dTDP-4-dehydro-beta-L-rhamnose; 2,4,6/3,5-Pentahydroxycyclohexanone; dTDP-glucose; Streptidine 6-phosphate; Streptomycin 6-phosphate; 1-Amino-1-deoxy-scyllo-inositol; Dihydrostreptomycin 6-phosphate; 1-Amino-1-deoxy-scyllo-inositol 4-phosphate; 1-Guanidino-1-deoxy-scyllo-inositol 4-phosphate; 1D-1-Guanidino-3-amino-1,3-dideoxy-scyllo-inositol; dTDP-L-rhamnose; dTDP-L-dihydrostreptose; 1D-myo-Inositol 3-phosphate; 1-Guanidino-1-deoxy-scyllo-inositol; 1D-1-Guanidino-1-deoxy-3-dehydro-scyllo-inositol; O-(1->4)-alpha-L-Dihydrostreptosyl-streptidine 6-phosphate; NDP-N-methyl-L-glucosamine; N1-Amidinostreptamine 6-phosphate; dTDP-4-oxo-6-deoxy-D-glucose

## Modules complete in this genome
  dTDP-L-Rha biosynthesis, Glc-1P => dTDP-L-Rha (M00793)

## Drugs
  Streptomycin (INN)

## Related pathways
  Polyketide sugar unit biosynthesis
